Purine metabolism in an organism or community that the file does not name
Subsystem of sergej_iAOP358 (behzadk/ParaGEM), a genome-scale metabolic model of an organism or community that the file does not name. It holds 45 reactions.
The model file names no subsystems; reactions are grouped by the subsystem or pathway that their identifiers have in BiGG, VMH, KEGG or MetaCyc, so a group may be only a fragment of its pathway.

- PRPP + Adenine → PPi + AMP in the cytosol. AMP:pyrophosphate phosphoribosyltransferase (EC 2.4.2.7, 2.4.2.8), no gene assigned.
- ATP + CO2 + NH3 ⇌ ADP + H+ + Carbamoylphosphate in the cytosol. ATP:carbamate phosphotransferase (EC 2.7.2.2), no gene assigned.
- ATP + trdrd → H2O + dATP + trdox in the cytosol. Ribonucleotide reductase: ATP (EC 1.17.4.2), no gene assigned.
- ATP + dADP ⇌ ADP + dATP in the cytosol. ATP:nucleoside-diphosphate phosphatransferase (EC 2.7.4.6), no gene assigned.
- GTP + trdrd → H2O + dGTP + trdox in the cytosol. Ribonucleotide reductase: GTP (EC 1.17.4.2), no gene assigned.
- ATP + dGDP ⇌ ADP + dGTP in the cytosol. ATP:nucleoside-diphosphate phosphatransferase (EC 2.7.4.6), no gene assigned.
- ADP + trdrd → H2O + dADP + trdox in the cytosol. Ribonucleotide reductase: ADP (EC 1.17.4.1), no gene assigned.
- ATP + dAMP ⇌ ADP + dADP in the cytosol. ATP:AMP phosphotransferase (EC 2.7.4.11, 2.7.4.3), no gene assigned.
- GDP + trdrd → H2O + dGDP + trdox in the cytosol. Ribonucleotide reductase: GDP (EC 1.17.4.1), no gene assigned.
- ATP + dGMP ⇌ ADP + dGDP in the cytosol. ATP:(d)GMP phosphotransferase (EC 2.7.4.12, 2.7.4.8), no gene assigned.
- H2O + AMP → Phosphate + H+ + Adenosine in the cytosol. Adenosine 5'-monophosphate phosphohydrolase (EC 3.1.3.5), no gene assigned.
- H2O + H+ + Adenosine → NH3 + Inosine in the cytosol. Adenosine aminohydrolase (EC 3.5.4.4), no gene assigned.
- Phosphate + H+ + Inosine ⇌ HYXN + Ribose 1-phosphate in the cytosol. inosine:orthophosphate ribosyltransferase (EC 2.4.2.1, 2.4.2.15), no gene assigned.
- PRPP + HYXN → PPi + IMP in the cytosol. IMP:pyrophosphate phosphoribosyltransferase (EC 2.4.2.8), no gene assigned.
- H2O + NAD + IMP ⇌ NADH + H+ + XMP in the cytosol. IMP:NAD+ oxidoreductase (EC 1.1.1.205), no gene assigned.
- H2O + ATP + L-Glutamine + XMP → PPi + AMP + L-Glutamate + H+ + GMP in the cytosol. Xanthosine-5'-phosphate:L-glutamine amido-ligase (AMP-forming) (EC 6.3.5.2), no gene assigned.
- ATP + GMP ⇌ ADP + GDP in the cytosol. ATP:(d)GMP phosphotransferase (EC 2.7.4.8), no gene assigned.
- NADPH + 2 H+ + GMP → NADP + NH3 + IMP in the cytosol. NADH:guanosine-5'-phosphate oxidoreductase(deaminating) (EC 1.6.6.8, 1.7.1.7), no gene assigned.
- H2O + IMP → Phosphate + H+ + Inosine in the cytosol. Inosine 5'-monophosphate phosphohydrolase (EC 3.1.3.5, 3.1.3.99), no gene assigned.
- GTP + L-Aspartate + IMP → Phosphate + GDP + 2 H+ + Adenylosuccinate in the cytosol. IMP:L-aspartate ligase (GDP-forming) (EC 6.3.4.4), no gene assigned.
- Adenylosuccinate ⇌ AMP + Fumarate in the cytosol. N6-(1,2-Dicarboxyethyl)AMP AMP-lyase (EC 4.3.2.2), no gene assigned.
- SAICAR ⇌ Fumarate + AICAR in the cytosol. 1-(5'-Phosphoribosyl)-5-amino-4-(N-succinocarboxamide)-imidazole (EC 4.3.2.2), no gene assigned.
- 10-Formyltetrahydrofolate + AICAR ⇌ Tetrahydrofolate + FAICAR in the cytosol. 10-Formyltetrahydrofolate:5'-phosphoribosyl-5-amino-4- (EC 2.1.2.3), no gene assigned.
- 10-Formyltetrahydrofolate + GAR ⇌ H+ + Tetrahydrofolate + N-Formyl-GAR in the cytosol. 10-Formyltetrahydrofolate:5'-phosphoribosylglycinamide (EC 2.1.2.2), no gene assigned.
- H2O + ATP + L-Glutamine + N-Formyl-GAR → ADP + Phosphate + L-Glutamate + H+ + 5'-Phosphoribosylformylglycinamidine in the cytosol. 5'-Phosphoribosylformylglycinamide:L-glutamine amido-ligase (EC 6.3.5.3), no gene assigned.
- ATP + 5'-Phosphoribosylformylglycinamidine ⇌ ADP + Phosphate + H+ + AIR in the cytosol. 2-(Formamido)-N1-(5-phosphoribosyl)acetamidine cyclo-ligase (EC 6.3.3.1), no gene assigned.
- H2O + IMP ⇌ FAICAR in the cytosol. IMP 1,2-hydrolase (decyclizing) (EC 2.1.2.3, 3.5.4.10), no gene assigned.
- H2O + GMP → Phosphate + H+ + Guanosine in the cytosol. Guanosine 5'-monophosphate phosphohydrolase (EC 3.1.3.5), no gene assigned.
- Phosphate + H+ + Guanosine ⇌ Guanine + Ribose 1-phosphate in the cytosol. guanosine:orthophosphate ribosyltransferase (EC 2.4.2.1, 2.4.2.15), no gene assigned.
- PRPP + Guanine → PPi + GMP in the cytosol. GMP:pyrophosphate phosphoribosyltransferase (EC 2.4.2.22, 2.4.2.7, 2.4.2.8), no gene assigned.
- Phosphate + H+ + Xanthosine ⇌ XAN + Ribose 1-phosphate in the cytosol. Xanthosine:orthophosphate ribosyltransferase (EC 2.4.2.-, 2.4.2.1), no gene assigned.
- PRPP + XAN → PPi + XMP in the cytosol. XMP:pyrophosphate phosphoribosyltransferase (EC 2.4.2.22, 2.4.2.8), no gene assigned.
- H2O + XMP → Phosphate + H+ + Xanthosine in the cytosol. Xanthosine 5'-phosphate phosphohydrolase (EC 3.1.3.5), no gene assigned.
- ATP + L-Aspartate + 5'-Phosphoribosyl-4-carboxy-5-aminoimidazole → ADP + Phosphate + 2 H+ + SAICAR in the cytosol. 1-(5-Phosphoribosyl)-5-amino-4-carboxyimidazole:L-aspartate ligase (EC 6.3.2.6), no gene assigned.
- H+ + 5'-Phosphoribosyl-4-carboxy-5-aminoimidazole → CO2 + AIR in the cytosol. 1-(5-Phospho-D-ribosyl)-5-amino-4-imidazolecarboxylate carboxy-lyase (EC 4.1.1.21), no gene assigned.
- H2O + L-Glutamine + PRPP → PPi + L-Glutamate + 5-Phosphoribosylamine in the cytosol. 5-Phosphoribosylamine:pyrophosphate phosphoribosyltransferase (EC 2.4.2.14), no gene assigned.
- ATP + Glycine + 5-Phosphoribosylamine → ADP + Phosphate + H+ + GAR in the cytosol. 5-Phospho-D-ribosylamine:glycine ligase (ADP-forming) (EC 6.3.4.13), no gene assigned.
- ATP → ADP + Phosphate in the cytosol. ATP maintanence (EC 3.6.1.15, 3.6.1.3, 3.6.1.5), no gene assigned.
- ATP + GDP ⇌ ADP + GTP in the cytosol. ATP:nucleoside-diphosphate phosphatransferase (EC 2.7.4.6), no gene assigned.
- ATP + APS ⇌ ADP + 3-phosphoadenylylsulfate in the cytosol. ATP:adenylylsulfate 3'-phosphotransferase (EC 2.7.1.25), no gene assigned.
- H2O + H+ + Deoxyadenosine → NH3 + Deoxyinosine in the cytosol. Deoxyadenosine aminohydrolase (EC 3.5.4.4), no gene assigned.
- ATP + Deoxyguanosine ⇌ ADP + dGMP in the cytosol. ATP:deoxyguanosine 5'-phosphotransferase (EC 2.7.1.113), no gene assigned.
- H2O + dGMP → Phosphate + H+ + Deoxyguanosine in the cytosol. 2'-Deoxyguanosine 5'-monophosphate phosphohydrolase (EC 3.1.3.5), no gene assigned.
- ATP + Deoxyadenosine ⇌ ADP + dAMP in the cytosol. ATP:deoxyadenosine 5'-phosphotransferase (EC 2.7.1.76), no gene assigned.
- H2O + dAMP → Phosphate + H+ + Deoxyadenosine in the cytosol. 2'-Deoxyadenosine 5'-monophosphate phosphohydrolase (EC 3.1.3.5), no gene assigned.